Cardiolipin Biosynthesis CL(i-15:0/a-17:0/a-21:0/a-21:0) (SMP0368999, PW374883)

Organism: Homo sapiens
Category: Metabolite Pathway / Metabolic

Reactions among these elements:
1. Dihydroxyacetone phosphate + NADH => Glycerol 3-phosphate + NAD; catalysed by Glycerol-3-phosphate dehydrogenase [NAD(+)], cytoplasmic (GPD1)
2. Isopentadecanoyl-CoA + Glycerol 3-phosphate => Coenzyme A + LysoPA(i-15:0/0:0); catalysed by Glycerol-3-phosphate acyltransferase

Proteins:
Glycerol-3-phosphate dehydrogenase [NAD(+)], cytoplasmic (GPD1, P21695); 1-Acyl-sn-glycerol-3-phosphate acyltransferase epsilon (AGPAT5, Q9NUQ2); Phosphatidate cytidylyltransferase 2 (CDS2, O95674); CDP-diacylglycerol--glycerol-3-phosphate 3-phosphatidyltransferase, mitochondrial (PGS1, Q32NB8); Phosphatidylglycerophosphatase and protein-tyrosine phosphatase 1 (PTPMT1, Q8WUK0); Cardiolipin synthase (CRLS1, Q9UJA2); Glycerol-3-phosphate acyltransferase

Genes in the diagram:
GPAM

Metabolites:
Anteisoheptadecanoyl-CoA; CDP-DG(a-21:0/a-21:0); CDP-DG(i-15:0/a-17:0); Coenzyme A; Cytidine monophosphate; Cytidine triphosphate; Dihydroxyacetone phosphate; Glycerol 3-phosphate; Hydrogen Ion; Isopentadecanoyl-CoA; LysoPA(i-15:0/0:0); NAD; NADH; PG(16:0/16:0); Phosphate; Pyrophosphate; Water

Summary:
Cardiolipin (CL) is an important component of the inner mitochondrial membrane where it constitutes about 20% of the total lipid composition. It is essential for the optimal function of numerous enzymes that are involved in mitochondrial energy metabolism (Wikipedia). Cardiolipin biosynthesis occurs mainly in the mitochondria, but there also exists an alternative synthesis route for CDP-diacylglycerol that takes place in the endoplasmic reticulum. This second route may supplement this pathway. All membrane-localized enzymes are coloured dark green in the image. First, dihydroxyacetone phosphate (or glycerone phosphate) from glycolysis is used by the cytosolic enzyme glycerol-3-phosphate dehydrogenase [NAD(+)] to synthesize sn-glycerol 3-phosphate. Second, the mitochondrial outer membrane enzyme glycerol-3-phosphate acyltransferase esterifies an acyl-group to the sn-1 position of sn-glycerol 3-phosphate to form 1-acyl-sn-glycerol 3-phosphate (lysophosphatidic acid or LPA). Third, the enzyme 1-acyl-sn-glycerol-3-phosphate acyltransferase converts LPA into phosphatidic acid (PA or 1,2-diacyl-sn-glycerol 3-phosphate) by esterifying an acyl-group to the sn-2 position of the glycerol backbone. PA is then transferred to the inner mitochondrial membrane to continue cardiolipin synthesis. Fourth, magnesium-dependent phosphatidate cytidylyltransferase catalyzes the conversion of PA into CDP-diacylglycerol. Fifth, CDP-diacylglycerol--glycerol-3-phosphate 3-phosphatidyltransferase synthesizes phosphatidylglycerophosphate (PGP). Sixth, phosphatidylglycerophosphatase and protein-tyrosine phosphatase dephosphorylates PGP to form phosphatidylglycerol (PG). Last, cardiolipin synthase catalyzes the synthesis of cardiolipin by transferring a phosphatidyl group from a second CDP-diacylglycerol to PG. It requires a divalent metal cation cofactor.

References:
PMID 16678169, PMID 21173190, PMID 22409430, PMID 16460752, PMID 24549054, PMID 7772607, PMID 14702039, PMID 17974005